Cardiolipin Biosynthesis CL(14:1(9Z)/14:1(11Z)/18:1(9Z)/24:0) (PW010496)

Organism: Saccharomyces cerevisiae S288C
Source: YMDB

Reactions of these enzymes among the pathway's metabolites
1. PA(14:1(9Z)/14:1(11Z)) + Hydrogen Ion + Cytidine triphosphate => Pyrophosphate + CDP-DG(14:1(9Z)/14:1(11Z)); enzyme: Phosphatidate cytidylyltransferase (CDS1), Phosphatidate cytidylyltransferase, mitochondrial (TAM41)
2. CDP-DG(14:1(9Z)/14:1(11Z)) + Glycerol 3-phosphate => PGP(16:0/16:0) + Hydrogen Ion + Cytidine monophosphate; enzyme: CDP-diacylglycerol--glycerol-3-phosphate 3-phosphatidyltransferase (PGS1)
3. PGP(16:0/16:0) + water => phosphate + PG(16:0/16:0); enzyme: Phosphatidylglycerophosphatase GEP4, mitochondrial (GEP4)
4. PG(16:0/16:0) + CDP-DG(18:1(9Z)/24:0) => Cytidine monophosphate + Hydrogen Ion + CL(14:1(9Z)/14:1(11Z)/18:1(9Z)/24:0); enzyme: Cardiolipin synthase (CRD1)
5. CL(14:1(9Z)/14:1(11Z)/18:1(9Z)/24:0) => 1-MLCL(0:0/16:0/16:0/16:0); enzyme: Cld1p (N1P9W4)
6. 2-MLCL(16:0/16:0/16:0/0:0) => CL(14:1(9Z)/14:1(11Z)/18:1(9Z)/24:0); enzyme: Taz1p (N1NWI7)

Proteins
Probable 1-acyl-sn-glycerol-3-phosphate acyltransferase (SLC1, YDL052C, P33333); Glycerol-3-phosphate O-acyltransferase 1 (GPT1, YBL011W, P32784); Glycerol-3-phosphate O-acyltransferase 2 (GPT2, YKR067W, P36148); Lysophospholipid acyltransferase (ALE1, YOR175C, Q08548); CDP-diacylglycerol--glycerol-3-phosphate 3-phosphatidyltransferase (PGS1, YCL004W, P25578); Phosphatidate cytidylyltransferase (CDS1, YBR029C, P38221); Cardiolipin synthase (CRD1, YDL142C, Q07560); Lipase 5 (TGL5, YOR081C, Q12043); Lipase 4 (TGL4, YKR089C, P36165); Phosphatidylglycerophosphatase GEP4, mitochondrial (GEP4, YHR100C, P38812); Taz1p (N1NWI7); Cld1p (N1P9W4); Mitochondrial distribution and morphology protein 35 (MDM35, YKL053C-A, O60200); Mitochondrial distribution and morphology protein 10 (MDM10, YAL010C, P18409); Maintenance of mitochondrial morphology protein 1 (MMM1, YLL006W, P41800); Mitochondrial distribution and morphology protein 34 (MDM34, YGL219C, P53083); Phosphatidate cytidylyltransferase, mitochondrial (TAM41, YGR046W, P53230); Protein UPS1, mitochondrial (UPS1, YLR193C, Q05776); Lysophosphatidic acid:oleoyl-CoA acyltransferase 1 (LOA1, YPR139C, Q06508); Mitochondrial distribution and morphology protein 12 (MDM12, YOL009C, Q92328)

Metabolites
Coenzyme A; Glycerol 3-phosphate; Pyrophosphate; LPA(16:0/0:0); Cytidine triphosphate; Palmityl-CoA; Dihydroxyacetone phosphate; Cytidine monophosphate; NADPH; NADP; hexadec-2-enoyl-CoA; palmitoyl-CoA; hydron; water; phosphate; PA(16:0/16:1(9Z)); CL(14:1(9Z)/14:1(11Z)/18:1(9Z)/24:0); 1-MLCL(0:0/16:0/16:0/16:0); 2-MLCL(16:0/16:0/16:0/0:0); CDP-DG(14:1(9Z)/14:1(11Z)); CDP-DG(18:1(9Z)/24:0); PA(14:1(9Z)/14:1(11Z)); PGP(16:0/16:0); PG(16:0/16:0); Glycerone phosphate